AAA024D14_SEED_model (celawson87/reverseEcology): genome-scale metabolic model of an organism or community that the file does not name
File AAA024D14.xml in the GitHub repository celawson87/reverseEcology.

The model has 463 reactions, 638 metabolites and 274 genes. Metabolites by compartment: cytosol_0 546, extracellular_0 92.
The model file names no subsystems; reactions are grouped by the subsystem or pathway that their identifiers have in BiGG, VMH, KEGG or MetaCyc, so a group may be only a fragment of its pathway.

Subsystems (reactions, genes):
- Reactions with no subsystem: 115, 117
- Transport: 48, 32
- Exchange and demand reactions: 46, 0
- Purine metabolism: 28, 14
- Fatty acid elongation: 18, 3
- Pyrimidine metabolism: 17, 14
- Glycine, serine and threonine metabolism: 12, 10
- Folate biosynthesis: 11, 6
- Cysteine and methionine metabolism: 10, 7
- Arginine and proline metabolism: 10, 13
- Terpenoid backbone biosynthesis: 8, 3
- Valine, leucine and isoleucine biosynthesis: 8, 5
- Citrate cycle (TCA cycle): 7, 6
- Phenylalanine, tyrosine and tryptophan biosynthesis: 7, 7
- Valine, leucine and isoleucine degradation: 7, 4
- Lysine biosynthesis: 6, 5
- Alanine, aspartate and glutamate metabolism: 6, 5
- Pantothenate and CoA biosynthesis: 5, 4
- Glycolysis / Gluconeogenesis: 5, 11
- Fatty Acid Degradation: 4, 3
- Glycerophospholipid metabolism: 4, 2
- Peptidoglycan biosynthesis: 4, 3
- Nicotinate and nicotinamide metabolism: 4, 5
- Starch and sucrose metabolism: 4, 4
- Ubiquinone and other terpenoid-quinone biosynthesis: 4, 4
- Carotenoid biosynthesis: 3, 1
- Amino sugar and nucleotide sugar metabolism: 3, 3
- Propanoate metabolism: 3, 1
- Pentose phosphate pathway: 3, 2
- Porphyrin and chlorophyll metabolism: 3, 3
- Fructose and mannose metabolism: 3, 3
- Pentose and glucuronate interconversions: 2, 2
- Phenylalanine metabolism: 2, 2
- Streptomycin biosynthesis: 2, 2
- Histidine metabolism: 2, 6
- D-Glutamine and D-glutamate metabolism: 2, 2
- Methane metabolism: 2, 2
- Inositol phosphate metabolism: 2, 1
- beta-Alanine metabolism: 2, 2
- Vitamin B6 metabolism: 2, 1
- Glycerolipid metabolism: 2, 7
- One carbon pool by folate: 2, 1
- Glutathione metabolism: 2, 3
- Tryptophan metabolism: 2, 2
- Lipopolysaccharide biosynthesis: 1, 1
- superpathway of chorismate metabolism: 1, 1
- ophiobolin F biosynthesis: 1, 1
- Tyrosine metabolism: 1, 1
- ATP biosynthesis: 1, 5
- sedoheptulose bisphosphate bypass: 1, 1
- Galactose metabolism: 1, 1
- Cyanoamino acid metabolism: 1, 1
- Carbon fixation in photosynthetic organisms: 1, 1
- superpathway of histidine, purine, and pyrimidine biosynthesis: 1, 2
- Biotin metabolism: 1, 1
- Thiamine metabolism: 1, 1
- aerobic respiration I (cytochrome c): 1, 2
- enterobacterial common antigen biosynthesis: 1, 2
- Carbon fixation pathways in prokaryotes: 1, 2
- (aminomethyl)phosphonate degradation: 1, 1
- D-Alanine metabolism: 1, 1
- Nitrogen metabolism: 1, 0
- aminopropanol phosphate biosynthesis II: 1, 0
- Tropane, piperidine and pyridine alkaloid biosynthesis: 1, 0
- Lysine degradation: 1, 0

Biomass reaction GramNegativeBiomass auto biomass: 0.010648 Dianteisoheptadecanoylphosphatidylglycerol + 0.00309647 FAD + 0.00309647 2-Demethylmenaquinone 8 + 0.241799 L-Isoleucine + 0.50987 Glycine + 0.010648 Diisoheptadecanoylphosphatidylethanolamine + 0.00309647 NADP + 0.427934 L-Alanine + Protein biosynthesis + 0.0761465 L-Cysteine + 0.010648 Diisoheptadecanoylphosphatidylglycerol + 0.00309647 Zn2+ + 0.0250106 core oligosaccharide lipid A + 35.5403 H2O + 0.127801 L-Methionine + 0.154519 L-Phenylalanine + 0.0145357 dGTP + 0.0250106 Peptidoglycan polymer (n subunits) + 0.120677 L-Tyrosine + 0.00309647 CoA + 0.010648 Dianteisoheptadecanoylphosphatidylethanolamine + 0.00309647 Siroheme + 0.135407 GTP + 0.00309647 Cl- + 0.00309647 5-Methyltetrahydrofolate + 0.184355 L-Proline + 0.0908319 UTP + 0.00309647 Tetrahydrofolate + 0.00309647 Cu2+ + 0.352233 L-Valine + 0.010648 Stearoylcardiolipin (B. subtilis) + 0.00309647 10-Formyltetrahydrofolate + 0.375389 L-Leucine + 0.00309647 Spermidine + 0.00309647 Mn2+ + 0.00309647 Mg + 0.200831 L-Aspartate + 0.211073 L-Threonine + 0.285438 L-Lysine + 0.00309647 Putrescine + 0.00309647 Sulfate + 0.010648 Phosphatidylglycerol dioctadecanoyl + 0.010648 Isoheptadecanoylcardiolipin (B. subtilis) + 0.0792636 L-Histidine + 0.0472019 L-Tryptophan + RNA transcription + 0.00309647 TPP + 0.200831 L-Asparagine + 0.0250106 Bactoprenyl diphosphate + 0.179456 L-Serine + 0.219088 L-Glutamine + DNA replication + 0.00309647 Riboflavin + 0.00309647 Ca2+ + 0.0145357 dCTP + 0.00309647 Fe2+ + 0.010648 Anteisoheptadecanoylcardiolipin (B. subtilis) + 0.00309647 GSH + 0.00309647 Pyridoxal phosphate + 0.00309647 NAD + 0.00309647 Calomide + 0.00309647 Menaquinone 8 + 0.0175072 TTP + 0.00309647 Co2+ + 0.00309647 K+ + 0.0175072 dATP + 0.00309647 Ubiquinone-8 + 40.1102 ATP + 0.00309647 fe3 + 0.00309647 ACP + 0.00309647 S-Adenosyl-L-methionine + 0.0841036 CTP + 0.010648 phosphatidylethanolamine dioctadecanoyl + 0.246697 L-Arginine + 0.00309647 Heme + 0.219088 L-Glutamate => 40 ADP + 0.0250106 Peptidoglycan polymer (n-1 subunits) + 0.00309647 Dimethylbenzimidazole + 40 H+ + 0.00309647 Cobinamide + 0.00309647 apo-ACP + Biomass + 0.484604 PPi + 39.9969 Phosphate